One subsystem of cerevisiaeMod3accoa (notblank/Sacaromises-B-and-C), a genome-scale metabolic model of Saccharomyces cerevisiae S288C: 7 reactions and 6 genes.
The model file names no subsystems; reactions are grouped by the subsystem or pathway that their identifiers have in BiGG, VMH, KEGG or MetaCyc, so a group may be only a fragment of its pathway.

1. Glycine hydroxymethyltransferase  reversible  mitochondrial, EC 2.1.2.1
   L-Serine + 5,6,7,8-Tetrahydrofolate <-> Glycine + H2O + 5,10-Methylenetetrahydrofolate  (mitochondria)
   Genes: SHM1 [YBR263W]

2. 5 aminolevulinate synthase, EC 2.3.1.37
   Glycine + H+ + Succinyl-CoA -> 5-Amino-4-oxopentanoate + CO2 + CoA  (mitochondria)
   Genes: HEM1 [YDR232W]

3. Glycine cleavage complex  lipoamide   mitochondrial, EC 1.4.4.2
   Glycine + H+ + Lipoamide <-> S aminomethyldihydrolipoamide + CO2  (mitochondria)
   Genes: GCV1 [YDR019C] and GCV2 [YMR189W] and GCV3 [YAL044C] and LPD1 [YFL018C]

4. Glycine cleavage system  lipoamide  irreversible  mitochondrial, EC 2.1.2.10
   S aminomethyldihydrolipoamide + 5,6,7,8-Tetrahydrofolate -> Dihydrolipoamide + 5,10-Methylenetetrahydrofolate + Ammonium  (mitochondria)
   Genes: GCV1 [YDR019C] and GCV2 [YMR189W] and GCV3 [YAL044C] and LPD1 [YFL018C]

5. Glycine cleavage complex  lipoylprotein   mitochondrial, EC 1.4.4.2
   Glycine + H+ + Lipoylprotein <-> S Aminomethyldihydrolipoylprotein + CO2  (mitochondria)
   Genes: GCV1 [YDR019C] and GCV2 [YMR189W] and GCV3 [YAL044C] and LPD1 [YFL018C]

6. Glycine cleavage complex  lipoylprotein  irreversible  mitochondrial, EC 2.1.2.10
   S Aminomethyldihydrolipoylprotein + 5,6,7,8-Tetrahydrofolate -> Dihydrolipolprotein + 5,10-Methylenetetrahydrofolate + Ammonium  (mitochondria)
   Genes: GCV1 [YDR019C] and GCV2 [YMR189W] and GCV3 [YAL044C] and LPD1 [YFL018C]

7. Glycine cleavage complex  lipoylprotein   mitochondrial, EC 1.8.1.4
   Dihydrolipolprotein + NAD+ <-> H+ + Lipoylprotein + NADH  (mitochondria)
   Genes: GCV1 [YDR019C] and GCV2 [YMR189W] and GCV3 [YAL044C] and LPD1 [YFL018C]

Genes: HEM1, GCV1, GCV2, GCV3, LPD1, SHM1

Subsystem: Glycine, serine and threonine metabolism